A KEGG organism pathway
Organism: Methanosarcina sp. 795 (Prokaryotes > Archaea > Methanobacteriota > Methanosarcina)
Derived from the reference map by orthology, which does not show that the pathway is active here.
Only part of this genome's gene assignments is listed here.

[Reactions]
  2-Oxoglutarate + Acetyl-CoA => (R)-2-Hydroxybutane-1,2,4-tricarboxylate. Acetyl-CoA + H2O + 2-Oxoglutarate <=> (R)-2-Hydroxybutane-1,2,4-tricarboxylate + CoA (R00271, EC 2.3.3.14). Catalysed by methanogen homocitrate synthase: aksA (AAY43_11655).
  (R)-2-Hydroxybutane-1,2,4-tricarboxylate <=> (Z)-But-1-ene-1,2,4-tricarboxylate. (R)-2-Hydroxybutane-1,2,4-tricarboxylate <=> (Z)-But-1-ene-1,2,4-tricarboxylate + H2O (R03444, EC 4.2.1.114). Catalysed by methanogen homoaconitase small subunit: AAY43_06060.
  (Z)-But-1-ene-1,2,4-tricarboxylate <=> Homoisocitrate. Homoisocitrate <=> (Z)-But-1-ene-1,2,4-tricarboxylate + H2O (R04371, EC 4.2.1.114). Catalysed by methanogen homoaconitase small subunit: AAY43_06060.
  L-Aspartate => 4-Phospho-L-aspartate. ATP + L-Aspartate <=> ADP + 4-Phospho-L-aspartate (R00480, EC 2.7.2.4). Catalysed by aspartate kinase: AAY43_03595.
  2,3,4,5-Tetrahydrodipicolinate <=> LL-2,6-Diaminoheptanedioate. LL-2,6-Diaminoheptanedioate + 2-Oxoglutarate <=> 2,3,4,5-Tetrahydrodipicolinate + L-Glutamate + H2O (R07613, EC 2.6.1.83). Catalysed by LL-diaminopimelate aminotransferase: AAY43_10755.

The pathway described above: Lysine biosynthesis - Methanosarcina sp. 795
KEGG pathway metw00300
Class: Metabolism > Amino acid metabolism
